AGORA2 Klebsiella pneumoniae VAKPC276: Fatty acid oxidation
Organism: Klebsiella pneumoniae VAKPC276
20 reactions and 35 genes.
Reactions are grouped by the subsystem they have in other AGORA2 strains.

1. acetyl-CoA C-acyltransferase (butanoyl-CoA) (r) (ACACT2r), EC 2.3.1.16
   Acetyl-CoA + Butanoyl-CoA <=> 3-Oxohexanoyl-CoA + CoA  (cytoplasm)
   Genes: HK39_RS18955 or WP_004151639.1 or HK39_RS01930 or HK39_RS02440 or HK39_RS19520 or HK39_RS06955 or WP_004151558.1 or WP_002913358.1 or HK39_RS01930 or HK39_RS18955 or HK39_RS03350 or WP_002916052.1 or HK39_RS02440 or WP_004152058.1 or HK39_RS06955 or HK39_RS19520 or WP_004151578.1 or WP_004151182.1
   MetaNetX MNXR343

2. acetyl-CoA C-acyltransferase (hexanoyl-CoA) (r) (ACACT3r), EC 2.3.1.16
   Acetyl-CoA + Hexanoyl-CoA (n-C6:0CoA) <=> 3-Oxooctanoyl-CoA + CoA  (cytoplasm)
   Genes: HK39_RS02440 or HK39_RS19520 or HK39_RS06955 or HK39_RS18955 or WP_004151639.1 or HK39_RS01930
   MetaNetX MNXR344

3. acetyl-CoA C-acyltransferase (octanoyl-CoA) (r) (ACACT4r), EC 2.3.1.16
   Acetyl-CoA + Octanoyl-CoA (n-C8:0CoA) <=> 3-Oxodecanoyl-CoA + CoA  (cytoplasm)
   Genes: HK39_RS02440 or HK39_RS19520 or HK39_RS06955 or HK39_RS18955 or WP_004151639.1 or HK39_RS01930
   MetaNetX MNXR345

4. acetyl-CoA C-acyltransferase (decanoyl-CoA) (r) (ACACT5r), EC 2.3.1.16
   Acetyl-CoA + Decanoyl-CoA (n-C10:0CoA) <=> 3-Oxododecanoyl-CoA + CoA  (cytoplasm)
   Genes: HK39_RS02440 or HK39_RS19520 or HK39_RS06955 or HK39_RS18955 or WP_004151639.1 or HK39_RS01930
   MetaNetX MNXR346

5. acetyl-CoA C-acyltransferase (dodecanoyl-CoA) (r) (ACACT6r), EC 2.3.1.16
   Acetyl-CoA + Dodecanoyl-CoA (n-C12:0CoA) <=> 3-Oxotetradecanoyl-CoA + CoA  (cytoplasm)
   Genes: HK39_RS19520 or HK39_RS06955 or HK39_RS02440 or HK39_RS01930 or HK39_RS18955 or WP_004151639.1
   MetaNetX MNXR347

6. acetyl-CoA C-acyltransferase (tetradecanoyl-CoA) (r) (ACACT7r), EC 2.3.1.16
   Acetyl-CoA + Tetradecanoyl-CoA (n-C14:0CoA) <=> 3-oxopalmitoyl-CoA(4-) + CoA  (cytoplasm)
   Genes: HK39_RS18955 or WP_004151639.1 or HK39_RS01930 or HK39_RS02440 or HK39_RS06955 or HK39_RS19520
   MetaNetX MNXR348

7. O-Acylcarnitine acylhydrolase (ACAH)
   H2O + O-Acylcarnitine <=> R total + L-Carnitine + H+  (cytoplasm)
   Genes: HK39_RS10275 or WP_002895166.1 or WP_002886900.1

8. Acylcoa Hydrolase, Cis, Cis-11, 14-Eicosadienoyl Coenzyme A (CE4843HYDc)
   cis,cis-11,14-eicosadienoyl-CoA + H2O => CoA + Cis,Cis-11,14-Eicosadienoic Acid + H+  (cytoplasm)
   Genes: WP_020803304.1 or HK39_RS05870 or WP_004151123.1 or HK39_RS12145

9. (13Z,16Z)-Docosadi-13,16-enoyl-CoA hydrolase (DCOAH)
   (13Z,16Z)-Docosadi-13,16-enoyl-CoA + H2O <=> CoA + 13,16-Docosadienoic acid + 2 H+  (cytoplasm)
   Genes: WP_020803304.1 or HK39_RS12145 or HK39_RS05870 or WP_004151123.1

10. fatty-acyl-ACP hydrolase (FA80ACPHi), EC 3.1.2.21
   H2O + Octanoyl-ACP (n-C8:0ACP) => acyl carrier protein + H+ + octanoate (n-C8:0)  (cytoplasm)
   Genes: HK39_RS05870 or WP_004151123.1 or HK39_RS12145 or WP_020803304.1
   MetaNetX MNXR82687

11. Acetyl Coenzyme A Acp Transacylase (ACOATA), EC 2.3.1.38
   acyl carrier protein + Acetyl-CoA <=> Acetyl-ACP + CoA  (cytoplasm)
   Genes: HK39_RS17180 and (HK39_RS17160 or HK39_RS09475)
   MetaNetX MNXR35617

12. fatty-acyl-ACP hydrolase (FAACPH)
   Decanoyl-ACP (n-C10:0ACP) + H2O <=> acyl carrier protein + caprate + H+  (cytoplasm)
   Genes: HK39_RS05870 or WP_004151123.1 or HK39_RS12145 or WP_020803304.1

13. Malonyl Coenzyme A-Acp Transacylase (MCOATA), EC 2.3.1.85
   acyl carrier protein + Malonyl-CoA <=> CoA + Malonyl-[acyl-carrier protein]  (cytoplasm)
   Genes: HK39_RS04035 or WP_002899289.1 or HK39_RS17175
   MetaNetX MNXR35619

14. (3S)-3-Hydroxyacyl-CoA:NAD+ oxidoreductase (HACLCOAOR)
   (S)-3-Hydroxyacyl-CoA + NAD+ <=> 3-Oxoacyl-CoA + H+ + NADH  (cytoplasm)
   Genes: HK39_RS06960 or WP_071526697.1 or HK39_RS18960 or HK39_RS19515

15. (S)-3-Hydroxybutanoyl-CoA:NADP+ oxidoreductase (HBCOAOR)
   3-Hydroxybutanoyl-CoA + NADP+ <=> Acetoacetyl-CoA + 2 H+ + NADPH  (cytoplasm)
   Genes: WP_004151181.1 or HK39_RS19515

16. Palmitoyl Coenzyme A Hydrolase (HMR_0366), EC 3.1.2.2
   clupanodonyl CoA + H2O => clupanodonic acid + CoA + H+  (cytoplasm)
   Genes: HK39_RS12145 or HK39_RS05870 or WP_004151123.1 or WP_020803304.1

17. Palmitoyl Coenzyme A Hydrolase (HMR_0382), EC 3.1.2.2
   11Z,14Z,17Z-Eicosatrienoyl Coenzyme A + H2O => 11,14,17-Eicosatrienoic acid + CoA + H+  (cytoplasm)
   Genes: WP_020803304.1 or HK39_RS12145 or WP_004151123.1 or HK39_RS05870

18. Palmitoyl Coenzyme A Hydrolase (HMR_0414), EC 3.1.2.2
   adrenyl coenzyme A + H2O => adrenic acid + CoA + H+  (cytoplasm)
   Genes: HK39_RS12145 or HK39_RS05870 or WP_004151123.1 or WP_020803304.1

19. (9S,10S)-10-hydroxy-9-(phosphonooxy)octadecanoate phosphohydrolase (HPODPH)
   H2O + (9S,10S)-10-Hydroxy-9-(phosphonooxy)octadecanoate <=> (9S,10S)-9,10-Dihydroxyoctadecanoate + H+ + phosphate  (cytoplasm)
   Genes: WP_004151656.1

20. Palmitoyl-CoA:retinol O-acyltransferase (PCOAAT)
   O2 + Palmitoyl-CoA (n-C16:0CoA) + All-trans-Retinol => Retinyl Palmitate + CoA + H2O  (cytoplasm)
   Genes: HK39_RS19140 or WP_002913196.1 or WP_002913722.1